Lactobacillus rhamnosus strain ASCC 1521 (Tjmoutinho/Lactobacillus): Carbon fixation in photosynthetic organisms
Organism: Lacticaseibacillus rhamnosus
3 reactions and 6 genes.
The model file names no subsystems; reactions are grouped by the subsystem or pathway that their identifiers have in BiGG, VMH, KEGG or MetaCyc, so a group may be only a fragment of its pathway.

1. Sedoheptulose 1,7-bisphosphate D-glyceraldehyde-3-phosphate-lyase (rxn01334_c), EC 4.1.2.-, 4.1.2.13
   Sedoheptulose 1,7-bisphosphate <-> Glycerone-phosphate + D-Erythrose4-phosphate  (cytosol)
   Genes: 47715_._211_._peg_._104 or 47715_._211_._peg_._2412 or 47715_._211_._peg_._264 or 47715_._211_._peg_._66

2. Sedoheptulose 1,7-bisphosphate 1-phosphohydrolase (rxn01345_c), EC 3.1.3.11, 3.1.3.37
   H2O + Sedoheptulose 1,7-bisphosphate -> Phosphate + Sedoheptulose7-phosphate  (cytosol)
   Genes: 47715_._211_._peg_._2878

3. D-fructose-6-phosphate D-erythrose-4-phosphate-lyase (adding phosphate; acetyl-phosphate-forming) (rxn00548_c), EC 4.1.2.22
   Phosphate + D-fructose-6-phosphate -> H2O + Acetylphosphate + D-Erythrose4-phosphate  (cytosol)
   Genes: 47715_._211_._peg_._170

Genes: 47715_._211_._peg_._104, 47715_._211_._peg_._2412, 47715_._211_._peg_._264, 47715_._211_._peg_._66, 47715_._211_._peg_._2878, 47715_._211_._peg_._170